Vitamins and Cofactor Biosynthesis in Oxalobacter formigenes HC 1
Subsystem of EMBL GEMs Oxalobacter formigenes HC 1, a genome-scale metabolic model of Oxalobacter formigenes HC 1. It holds 3 reactions and 3 genes.
The model file names no subsystems; reactions are grouped by the subsystem or pathway that their identifiers have in BiGG, VMH, KEGG or MetaCyc, so a group may be only a fragment of its pathway.

1. Acyl Carrier Protein Synthase (ACPS), EC 3.6.1.-
   Coenzyme A + H2O -> 2 H+ + Pantetheine 4'-phosphate + Adenosine 3',5'-bisphosphate  (cytosol)
   Genes: WP_005881595.1

2. 2C-methyl-D-erythritol 2,4 cyclodiphosphate dehydratase (MECDPDH4)
   2-C-methyl-D-erythritol 2,4-cyclodiphosphate + H+ + Ferredoxin (reduced form 4:2) -> 1-hydroxy-2-methyl-2-(E)-butenyl 4-diphosphate + H2O + Ferredoxin (oxidized form 4:2)  (cytosol)
   Genes: ispG

3. Phosphopantothenate-cysteine ligase (PPNCL), EC 6.3.2.5
   D-4'-Phosphopantothenate + CTP + L-Cysteine -> N-((R)-4-Phosphopantothenoyl)-L-cysteine + CDP + H+ + Phosphate  (cytosol)
   Genes: coaBC